Gut microbiome atlas model msp_0080: D-Alanine metabolism
Organism: Prevotellamassilia timonensis (metagenomic species pangenome msp_0080)
3 reactions.
The model file names no subsystems; reactions are grouped by the subsystem or pathway that their identifiers have in BiGG, VMH, KEGG or MetaCyc, so a group may be only a fragment of its pathway.

reaction | equation | compartment | EC | gene rule | PMID
L-Alanine racemase | L-Alanine <=> D-Alanine | cytosol | 5.1.1.1 | - | -
D-AlanineD-Alanine ligase (ADP-forming) | ATP + 2 D-Alanine => ADP + Phosphate + H+ + Ala-Ala | cytosol | 6.3.2.4 | - | -
D-Alanine:poly(ribitol phosphate) ligase (AMP-forming) | ATP + D-Alanine + (Ribitol phosphate)n <=> PPi + AMP + O-D-Alanyl-poly(ribitol phosphate) | cytosol | 6.1.1.13 | - | -